One subsystem of AGORA2 Acinetobacter baumannii 53264, a genome-scale metabolic model of Acinetobacter baumannii 53264, version 2.01: 4 reactions and 6 genes.

reaction | equation | compartment | EC | gene rule | PMID
2,5-dioxopentanoate:NADP+ 5-oxidoreductase | 2,5-Dioxopentanoate + H2O + NADP+ <=> 2-Oxoglutarate + 2 H+ + NADPH | cytosol | 1.2.1.3, 1.2.1.26 | B495_RS0106860 or B495_RS0109960 or B495_RS0109660 | -
arabinose-5-phosphate isomerase | D-ribulose 5-phosphate(2-) <=> D-Arabinose 5-phosphate | cytosol | 5.3.1.13 | B495_RS0106350 | -
L-ribulose-5-phosphate 3-epimerase | L-Ribulose 5-phosphate <=> L-Xylulose 5-phosphate | cytosol | 5.1.3.22, 5.-.-.- | 1216295.3.674_38.peg | -
D-Xylonate hydro-lyase | D-Xylonate => 2-Dehydro-3-deoxy-D-xylonate + H2O | cytosol | 4.2.1.82 | B495_RS0109650 | -

Subsystem: Pentose and glucuronate interconversions